Pathway: Sulfur cycle - Bacillus anthracis A16R
KEGG pathway banr01320
Organism: Bacillus anthracis A16R (Prokaryotes > Bacteria > Bacilli > Bacillus)
Genes are placed on KEGG's reference pathway by orthology. The organism may not use every step.
Class: Pathway map

[Assimilatory sulfate reduction, sulfate => H2S (module M00176, partly present)]
(1) Sulfate => Adenylyl sulfate. ATP + Sulfate <=> Diphosphate + Adenylyl sulfate (R00529, EC 2.7.7.4). Catalysed by sulfate adenylyltransferase: A16R_15040.
(2) Adenylyl sulfate => 3'-Phosphoadenylyl sulfate. ATP + Adenylyl sulfate <=> ADP + 3'-Phosphoadenylyl sulfate (R00509, EC 2.7.1.25). Catalysed by adenylylsulfate kinase: A16R_15050.
(3) 3'-Phosphoadenylyl sulfate => Sulfite. Thioredoxin + 3'-Phosphoadenylyl sulfate <=> Thioredoxin disulfide + Sulfite + Adenosine 3',5'-bisphosphate (R02021, EC 1.8.4.8). Catalysed by phosphoadenosine phosphosulfate reductase: A16R_15030.
(4) Sulfite => Hydrogen sulfide. Hydrogen sulfide + 3 NADP+ + 3 H2O <=> Sulfite + 3 NADPH + 3 H+ (R00858, EC 1.8.1.2). Catalysed by sulfite reductase (NADPH) flavoprotein alpha-component: A16R_50670.

[Further reactions]
Hydrogen sulfide => L-Cysteine. O-Acetyl-L-serine + Hydrogen sulfide <=> L-Cysteine + Acetate (R00897, EC 2.5.1.47). Catalysed by cysteine synthase: A16R_00750, A16R_18910.

[Other genes on the map]
A16R_01900: hypothetical protein [K16937; EC 1.8.5.2]
A16R_46310: DoxX family protein [K16937; EC 1.8.5.2]

[Modules complete in this genome]
Cysteine biosynthesis, serine => cysteine (M00021)
